filtered-Reactions.tbl (DriesClose/Validation-PaRMMoSaHN): even iso-branched-chain fatty acid biosynthesis
Organism: an organism or community that the file does not name
53 reactions and 9 genes.

1. L-Leucine:2-oxoglutarate aminotransferase (rxn00806_c0), EC 2.6.1.42
   2-Oxoglutarate + L-Leucine ⇌ L-Glutamate + 4MOP  (cytosol)
   Genes: KDHFCO_06155

2. L-Valine:2-oxoglutarate aminotransferase (rxn00903_c0), EC 2.6.1.42
   2-Oxoglutarate + L-Valine ⇌ L-Glutamate + 3-Methyl-2-oxobutanoate  (cytosol)
   Genes: KDHFCO_06155

3. L-Isoleucine:2-oxoglutarate aminotransferase (rxn01575_c0), EC 2.6.1.42
   2-Oxoglutarate + L-Isoleucine ⇌ L-Glutamate + 3MOP  (cytosol)
   Genes: KDHFCO_06155

4. (S)-3-methyl-2-oxopentanoate:NAD+ 2-oxidoreductase (CoA-methylbutanoylating) (rxn02269_c0), EC 1.2.1.25
   NAD + CoA + 3MOP → CO2 + NADH + 2-Methylbutyryl-CoA  (cytosol)
   Genes: KDHFCO_00395 and KDHFCO_00400

5. 3-methyl-2-oxobutanoate:NAD+ oxidoreductase (CoA-mehtylpropanoylating) (rxn00899_c0), EC 1.2.1.25
   NAD + CoA + 3-Methyl-2-oxobutanoate → CO2 + NADH + Isobutyryl-CoA  (cytosol)
   Genes: KDHFCO_00395 and KDHFCO_00400

6. 4-methyl-2-oxopentanoate:NAD+ oxidoreductase (CoA-mehtylpropanoylating) (rxn01207_c0), EC 1.2.1.25
   NAD + CoA + 4MOP → CO2 + NADH + Isovaleryl-CoA  (cytosol)
   Genes: KDHFCO_00395 and KDHFCO_00400

7. Dodecanoyl-[acyl-carrier protein]:malonyl-CoA C-acyltransferase(decarboxylating, oxoacyl- and enoyl-reducing) (rxn05324_c0), EC 1.3.1.9
   H+ + NADH + (2E)-Dodecenoyl-[acp] → NAD + Dodecanoyl-ACP  (cytosol)
   Genes: KDHFCO_02875 or KDHFCO_09475

8. dodecanoyl-[acyl-carrier-protein]:malonyl-[acyl-carrier-protein] C-acyltransferase (decarboxylating) (rxn05345_c0), EC 2.3.1.180
   H+ + Dodecanoyl-ACP + Malonyl-acyl-carrierprotein- → CO2 + 3-oxotetradecanoyl-acp + ACP  (cytosol)
   Genes: KDHFCO_09245 or KDHFCO_09265 or KDHFCO_09475

9. (3R)-3-Hydroxybutanoyl-[acyl-carrier-protein] hydro-lyase (rxn05329_c0), EC 4.2.1.59, 4.2.1.58, 4.2.1.60, 4.2.1.61
   (R)-3-Hydroxybutanoyl-[acyl-carrier protein] → H2O + But-2-enoyl-[acyl-carrier protein]  (cytosol)
   Genes: KDHFCO_02870 or KDHFCO_09235

10. Butyryl-[acyl-carrier protein]:malonyl-CoA C-acyltransferase(decarboxylating, oxoacyl- and enoyl-reducing) (rxn05322_c0), EC 1.3.1.9
   H+ + NADH + But-2-enoyl-[acyl-carrier protein] → NAD + Butyryl-ACP  (cytosol)
   Genes: KDHFCO_02875 or KDHFCO_09475

11. butyryl-[acyl-carrier protein]:malonyl-[acyl-carrier-protein] C-acyltransferase (decarboxylating) (rxn05346_c0), EC 2.3.1.180
   H+ + Butyryl-ACP + Malonyl-acyl-carrierprotein- → CO2 + 3-Oxohexanoyl-[acp] + ACP  (cytosol)
   Genes: KDHFCO_09245 or KDHFCO_09265 or KDHFCO_09475

12. Butyryl-[acyl-carrier protein]:malonyl-CoA C-acyltransferase(decarboxylating, oxoacyl- and enoyl-reducing and thioester-hydrolysing) (rxn05353_c0), EC 1.3.1.39, 1.3.1.10
   H+ + NADPH + But-2-enoyl-[acyl-carrier protein] → NADP + Butyryl-ACP  (cytosol)
   Genes: KDHFCO_02875

13. 3-hydroxyacyl-[acyl-carrier-protein] dehydratase (n-C4:0) (rxn07981_c0), EC 4.2.1.59, 4.2.1.58, 4.2.1.60, 4.2.1.61
   (R)-3-Hydroxyacyl-[acyl-carrier protein] ⇌ H2O + But-2-enoyl-[acyl-carrier protein]  (cytosol)
   Genes: KDHFCO_02870 or KDHFCO_09235

14. (3R)-3-Hydroxybutanoyl-[acyl-carrier-protein] hydro-lyase (rxn05330_c0), EC 4.2.1.59, 4.2.1.58, 4.2.1.60, 4.2.1.61
   D-3-Hydroxyhexanoyl-[acp] ⇌ H2O + (2E)-Hexenoyl-[acp]  (cytosol)
   Genes: KDHFCO_02870 or KDHFCO_09235 or KDHFCO_09475

15. Hexanoyl-[acyl-carrier protein]:malonyl-CoA C-acyltransferase(decarboxylating, oxoacyl- and enoyl-reducing) (rxn05326_c0), EC 1.3.1.9
   H+ + NADH + (2E)-Hexenoyl-[acp] → NAD + Hexanoyl-ACP  (cytosol)
   Genes: KDHFCO_02875 or KDHFCO_09475

16. hexanoyl-[acyl-carrier protein]:malonyl-[acyl-carrier-protein] C-acyltransferase (decarboxylating) (rxn05350_c0), EC 2.3.1.180
   H+ + Hexanoyl-ACP + Malonyl-acyl-carrierprotein- → CO2 + 3-oxooctanoyl-acp + ACP  (cytosol)
   Genes: KDHFCO_09245 or KDHFCO_09265 or KDHFCO_09475

17. Hexanoyl-[acyl-carrier protein]:oxoacyl- and enoyl-reducing and thioester-hydrolysing) (rxn05357_c0), EC 1.3.1.10, 1.3.1.104, 1.3.1.39
   H+ + NADPH + (2E)-Hexenoyl-[acp] → NADP + Hexanoyl-ACP  (cytosol)
   Genes: KDHFCO_02875 or KDHFCO_09475

18. (3R)-3-Hydroxypalmitoyl-[acyl-carrier-protein] hydro-lyase (rxn05332_c0), EC 4.2.1.59, 4.2.1.58, 4.2.1.60, 4.2.1.61
   R-3-hydroxypalmitoyl-acyl-carrierprotein- ⇌ H2O + (2E)-Hexadecenoyl-[acp]  (cytosol)
   Genes: KDHFCO_02870 or KDHFCO_09235 or KDHFCO_09475

19. Hexadecanoyl-[acyl-carrier protein]:malonyl-CoA C-acyltransferase(decarboxylating, oxoacyl- and enoyl-reducing) (rxn05328_c0), EC 1.3.1.9
   H+ + NADH + (2E)-Hexadecenoyl-[acp] → NAD + hexadecanoyl-acp  (cytosol)
   Genes: KDHFCO_02875 or KDHFCO_09475

20. Hexadecanoyl-[acyl-carrier protein:malonyl-CoA C-acyltransferase(decarboxylating, oxoacyl- and enoyl-reducing and thioester-hydrolysing) (rxn05354_c0), EC 1.3.1.39, 1.3.1.10
   H+ + NADPH + (2E)-Hexadecenoyl-[acp] → NADP + hexadecanoyl-acp  (cytosol)
   Genes: KDHFCO_02875 or KDHFCO_09475

21. trans hexadecenoyl-[acp] reductase (rxn08392_c0), EC 1.3.1.9
   H+ + NADH + (2E)-Hexadecenoyl-[acp] → NAD + Palmitoyl-ACP  (cytosol)
   Genes: KDHFCO_02875

22. trans hexadecenoyl-[acp] reductase (NADPH, B-specific) (rxn08393_c0), EC 1.3.1.10, 1.3.1.104, 1.3.1.39
   H+ + NADPH + (2E)-Hexadecenoyl-[acp] ⇌ NADP + Palmitoyl-ACP  (cytosol)
   Genes: KDHFCO_02875

23. (3R)-3-Hydroxybutanoyl-[acyl-carrier-protein] hydro-lyase (rxn05333_c0), EC 4.2.1.59, 4.2.1.58, 4.2.1.60, 4.2.1.61
   (R)-3-Hydroxydecanoyl-[acyl-carrier protein] ⇌ H2O + (2E)-Decenoyl-[acp]  (cytosol)
   Genes: KDHFCO_02870 or KDHFCO_09235 or KDHFCO_09475

24. Decanoyl-[acyl-carrier protein]:malonyl-CoA C-acyltransferase(decarboxylating, oxoacyl- and enoyl-reducing) (rxn05327_c0), EC 1.3.1.9
   H+ + NADH + (2E)-Decenoyl-[acp] → NAD + Decanoyl-ACP  (cytosol)
   Genes: KDHFCO_02875 or KDHFCO_09475

25. Decanoyl-[acyl-carrier protein]:malonyl-[acyl-carrier-protein] C-acyltransferase (decarboxylating) (rxn05348_c0), EC 2.3.1.180
   H+ + Decanoyl-ACP + Malonyl-acyl-carrierprotein- → CO2 + 3-oxododecanoyl-acp + ACP  (cytosol)
   Genes: KDHFCO_09245 or KDHFCO_09265 or KDHFCO_09475

26. Decanoyl-[acyl-carrier protein]:malonyl-CoA C-acyltransferase(decarboxylating, oxoacyl- and enoyl-reducing and thioester-hydrolysing) (rxn05356_c0), EC 1.3.1.39, 1.3.1.10
   H+ + NADPH + (2E)-Decenoyl-[acp] → NADP + Decanoyl-ACP  (cytosol)
   Genes: KDHFCO_02875 or KDHFCO_09475

27. (3R)-3-Hydroxybutanoyl-[acyl-carrier-protein] hydro-lyase (rxn05334_c0), EC 4.2.1.59, 4.2.1.58, 4.2.1.60, 4.2.1.61
   (R)-3-Hydroxyoctanoyl-[acyl-carrier protein] → H2O + (2E)-Octenoyl-[acp]  (cytosol)
   Genes: KDHFCO_02870 or KDHFCO_09235 or KDHFCO_09475

28. Octanoyl-[acyl-carrier protein]:malonyl-CoA C-acyltransferase(decarboxylating, oxoacyl- and enoyl-reducing) (rxn05325_c0), EC 1.3.1.9
   H+ + NADH + (2E)-Octenoyl-[acp] → NAD + Octanoyl-ACP  (cytosol)
   Genes: KDHFCO_02875 or KDHFCO_09475

29. Octanoyl-[acyl-carrier protein]:malonyl-[acyl-carrier-protein] C-acyltransferase (decarboxylating) (rxn05343_c0), EC 2.3.1.180
   H+ + Octanoyl-ACP + Malonyl-acyl-carrierprotein- → CO2 + 3-oxodecanoyl-acp + ACP  (cytosol)
   Genes: KDHFCO_09245 or KDHFCO_09265 or KDHFCO_09475

30. Octanoyl-[acyl-carrier protein]:malonyl-CoA C-acyltransferase(decarboxylating, oxoacyl- and enoyl-reducing and thioester-hydrolysing) (rxn05352_c0), EC 1.3.1.10, 1.3.1.104, 1.3.1.39
   H+ + NADPH + (2E)-Octenoyl-[acp] → NADP + Octanoyl-ACP  (cytosol)
   Genes: KDHFCO_02875 or KDHFCO_09475

31. (3R)-3-Hydroxypalmitoyl-[acyl-carrier-protein] hydro-lyase (rxn05335_c0), EC 4.2.1.59, 4.2.1.58, 4.2.1.60, 4.2.1.61
   HMA ⇌ H2O + (2E)-Tetradecenoyl-[acp]  (cytosol)
   Genes: KDHFCO_02870 or KDHFCO_09235 or KDHFCO_09475

32. Tetradecanoyl-[acyl-carrier protein]:malonyl-CoA C-acyltransferase(decarboxylating, oxoacyl- and enoyl-reducing) (rxn05323_c0), EC 1.3.1.9
   H+ + NADH + (2E)-Tetradecenoyl-[acp] → NAD + Myristoyl-ACP  (cytosol)
   Genes: KDHFCO_02875 or KDHFCO_09475

33. Tetradecanoyl-[acyl-carrier protein]:malonyl-[acyl-carrier-protein] C-acyltransferase (decarboxylating) (rxn05344_c0), EC 2.3.1.180
   H+ + Myristoyl-ACP + Malonyl-acyl-carrierprotein- → CO2 + 3-oxohexadecanoyl-acp + ACP  (cytosol)
   Genes: KDHFCO_09245 or KDHFCO_09265 or KDHFCO_09475

34. Tetradecanoyl-[acyl-carrier protein]:malonyl-CoA C-acyltransferase(decarboxylating, oxoacyl- and enoyl-reducing and thioester-hydrolysing) (rxn05351_c0), EC 1.3.1.39, 1.3.1.10
   H+ + NADPH + (2E)-Tetradecenoyl-[acp] → NADP + Myristoyl-ACP  (cytosol)
   Genes: KDHFCO_02875 or KDHFCO_09475

35. Acyl-[acyl-carrier-protein]:malonyl-[acyl-carrier-protein] C-acyltransferase (decarboxylating) (rxn05347_c0), EC 2.3.1.180
   H+ + Malonyl-acyl-carrierprotein- + Acetyl-ACP → CO2 + Acetoacetyl-ACP + ACP  (cytosol)
   Genes: KDHFCO_09245 or KDHFCO_09265 or KDHFCO_09475

36. Dodecanoyl-[acyl-carrier protein]: malonyl-CoA C-acyltransferase(decarboxylating, oxoacyl- and enoyl-reducing and thioester-hydrolysing) (rxn05355_c0), EC 1.3.1.10, 1.3.1.104, 1.3.1.39
   H+ + NADPH + (2E)-Dodecenoyl-[acp] → NADP + Dodecanoyl-ACP  (cytosol)
   Genes: KDHFCO_02875 or KDHFCO_09475

37. acyl-[acyl-carrier-protein]:NAD+ oxidoreductase (rxn05994_c0), EC 1.3.1.9
   H+ + NADH + trans-2,3-Dehydroacyl-[acyl-carrier protein] → NAD + Acyl-[acyl-carrier protein]  (cytosol)
   Genes: KDHFCO_02875

38. Acyl-[acyl-carrier protein]:NADP+ oxidoreductase (A-specific) (rxn05995_c0), EC 1.3.1.10, 1.3.1.104, 1.3.1.39
   H+ + NADPH + trans-2,3-Dehydroacyl-[acyl-carrier protein] → NADP + Acyl-[acyl-carrier protein]  (cytosol)
   Genes: KDHFCO_02875

39. (3R)-3-Hydroxypalmitoyl-[acyl-carrier protein] hydro-lyase (rxn06698_c0), EC 4.2.1.59, 4.2.1.58, 4.2.1.60, 4.2.1.61
   R-3-hydroxypalmitoyl-acyl-carrierprotein- ⇌ H2O + 2-Hexadecenoyl-[acyl-carrier protein]  (cytosol)
   Genes: KDHFCO_02870 or KDHFCO_09235

40. rxn07579 (rxn07579_c0), EC 1.3.1.9
   H+ + NADH + (2E)-Octadecenoyl-[acp] → NAD + Stearoyl-[acyl-carrier protein]  (cytosol)
   Genes: KDHFCO_02875

41. 3-hydroxyacyl-[acyl-carrier-protein] dehydratase (n-C12:1) (rxn07976_c0), EC 4.2.1.59, 4.2.1.58, 4.2.1.60, 4.2.1.61
   (R)-3-hydroxy-cis-dodec-5-enoyl-[acyl-carrier protein] → H2O + trans-3-cis-5-dodecenoyl-[acyl-carrier protein]  (cytosol)
   Genes: KDHFCO_02870 or KDHFCO_09235

42. enoyl-[acyl-carrier-protein] reductase (NADH) (n-C12:1) (rxn08386_c0), EC 1.3.1.9
   H+ + NADH + trans-3-cis-5-dodecenoyl-[acyl-carrier protein] ⇌ NAD + cis-dodec-5-enoyl-[acyl-carrier protein]  (cytosol)
   Genes: KDHFCO_02875

43. enoyl-[acyl-carrier-protein] reductase (NADPH) (n-C12:1) (rxn08387_c0), EC 1.3.1.39, 1.3.1.10
   H+ + NADPH + trans-3-cis-5-dodecenoyl-[acyl-carrier protein] ⇌ NADP + cis-dodec-5-enoyl-[acyl-carrier protein]  (cytosol)
   Genes: KDHFCO_02875

44. 3-hydroxyacyl-[acyl-carrier-protein] dehydratase (n-C14:1) (rxn07977_c0), EC 4.2.1.59, 4.2.1.58, 4.2.1.60, 4.2.1.61
   (R)-3-hydroxy-cis-myristol-7-eoyl-[acyl-carrier protein] → H2O + trans-3-cis-7-myristoleoyl-[acyl-carrier protein]  (cytosol)
   Genes: KDHFCO_02870 or KDHFCO_09235

45. enoyl-[acyl-carrier-protein] reductase (NADH) (n-C14:1) (rxn08390_c0), EC 1.3.1.9
   H+ + NADH + trans-3-cis-7-myristoleoyl-[acyl-carrier protein] ⇌ NAD + Tetradecenoyl-ACP  (cytosol)
   Genes: KDHFCO_02875

46. enoyl-[acyl-carrier-protein] reductase (NADPH) (n-C14:1) (rxn08391_c0), EC 1.3.1.39, 1.3.1.10
   H+ + NADPH + trans-3-cis-7-myristoleoyl-[acyl-carrier protein] ⇌ NADP + Tetradecenoyl-ACP  (cytosol)
   Genes: KDHFCO_02875

47. 3-hydroxyacyl-[acyl-carrier-protein] dehydratase (n-C16:1) (rxn07978_c0), EC 4.2.1.59, 4.2.1.58, 4.2.1.60, 4.2.1.61
   (R)-3-hydroxy-cis-palm-9-eoyl-[acyl-carrier protein] → H2O + trans-3-cis-9-palmitoleoyl-[acyl-carrier protein]  (cytosol)
   Genes: KDHFCO_02870 or KDHFCO_09235

48. enoyl-[acyl-carrier-protein] reductase (NADH) (n-C16:1) (rxn08394_c0), EC 1.3.1.9
   H+ + NADH + trans-3-cis-9-palmitoleoyl-[acyl-carrier protein] ⇌ NAD + Hexadecenoyl-ACP  (cytosol)
   Genes: KDHFCO_02875

49. enoyl-[acyl-carrier-protein] reductase (NADPH) (n-C16:1) (rxn08395_c0), EC 1.3.1.39, 1.3.1.10
   H+ + NADPH + trans-3-cis-9-palmitoleoyl-[acyl-carrier protein] ⇌ NADP + Hexadecenoyl-ACP  (cytosol)
   Genes: KDHFCO_02875

50. 3-hydroxyacyl-[acyl-carrier-protein] dehydratase (n-C18:0) (rxn07979_c0), EC 4.2.1.59, 4.2.1.58, 4.2.1.60, 4.2.1.61
   R-3-Hydroxyoctadecanoyl-acyl-carrierprotein- → H2O + trans-octadec-2-enoyl-[acyl-carrier protein]  (cytosol)
   Genes: KDHFCO_02870 or KDHFCO_09235

51. 3-hydroxyacyl-[acyl-carrier-protein] dehydratase (n-C18:1) (rxn07980_c0), EC 4.2.1.59, 4.2.1.58, 4.2.1.60, 4.2.1.61
   (R)-3-hydroxy-cis-vacc-11-enoyl-[acyl-carrier protein] → H2O + trans-3-cis-11-vacceoyl-[acyl-carrier protein]  (cytosol)
   Genes: KDHFCO_02870 or KDHFCO_09235

52. enoyl-[acyl-carrier-protein] reductase (NADH) (n-C18:1) (rxn08398_c0), EC 1.3.1.9
   H+ + NADH + trans-3-cis-11-vacceoyl-[acyl-carrier protein] ⇌ NAD + Octadecenoyl-ACP  (cytosol)
   Genes: KDHFCO_02875

53. enoyl-[acyl-carrier-protein] reductase (NADPH) (n-C18:1) (rxn08399_c0), EC 1.3.1.39, 1.3.1.10
   H+ + NADPH + trans-3-cis-11-vacceoyl-[acyl-carrier protein] ⇌ NADP + Octadecenoyl-ACP  (cytosol)
   Genes: KDHFCO_02875

Genes: KDHFCO_06155, KDHFCO_00395, KDHFCO_00400, KDHFCO_02875, KDHFCO_09475, KDHFCO_02870, KDHFCO_09235, KDHFCO_09245, KDHFCO_09265